AGORA2 Bacillus cereus HuA3 9: Biotin metabolism
Organism: Bacillus cereus HuA3 9
20 reactions and 13 genes.

1. 8-amino-7-oxononanoate synthase, EC 2.3.1.47
   L-alanine + H+ + Pimeloyl-CoA ⇌ 8-Amino-7-oxononanoate + CO2 + CoA  (cytosol)

2. adenosylmethionine-8-amino-7-oxononanoate transaminase, EC 2.6.1.62
   8-Amino-7-oxononanoate + S-Adenosyl-L-methionine ⇌ S-Adenosyl-4-methylthio-2-oxobutanoate + 7,8-Diaminononanoate  (cytosol)
   Genes: 1053205.3.3319.peg or 1053205.3.699.peg

3. dethiobiotin synthase, EC 6.3.3.3
   ATP + CO2 + 7,8-Diaminononanoate → ADP + Dethiobiotin + 3 H+ + phosphate  (cytosol)
   Genes: 1053205.3.3320.peg

4. Biotin synthase, EC 2.8.1.6
   S-Adenosyl-L-methionine + Dethiobiotin + Sulfur → Biotin + 5-Deoxyadenosine + H+ + L-methionine  (cytosol)
   Genes: 1053205.3.3324.peg

5. Biotin-amide amidohydrolase
   Biotin amide + H2O ⇌ Biotin + Ammonium  (cytosol)
   Genes: IGA_RS00390 or IGA_RS29040

6. Biotin-[Acetyl Coenzyme A-Carboxylase] Ligase, EC 6.2.1.11, 6.3.4.10, 6.3.4.11, 6.3.4.15, 6.3.4.9
   ATP + Biotin + H+ → Biotinyl-5-AMP + Diphosphate  (cytosol)
   Genes: WP_002065521.1 or WP_002065857.1

7. biotin-[acetyl-CoA-carboxylase] ligase, irreversible, EC 6.2.1.11, 6.3.4.9, 6.3.4.10, 6.3.4.11, 6.3.4.15
   Biotinyl-5-AMP + Diphosphate → ATP + Biotin + H+  (cytosol)
   Genes: WP_002065857.1 or WP_002065521.1

8. Holocarboxylase Synthestase (Biotin Protein Ligase)
   Apocarboxylase (Lys residue) + Biotinyl-5-AMP → AMP + Holocarboxylase (biotin covalent bound to Lys residue of apoC) + H+  (cytosol)
   Genes: WP_002065521.1 or WP_002065857.1

9. biotin-carboxyl-carrier-protein:carbon-dioxide ligase (ADP-forming)
   Holocarboxylase (biotin covalent bound to Lys residue of apoC) + ATP + Bicarbonate → ADP + Carboxybiotin-carboxyl-carrier protein + H+ + phosphate  (cytosol)
   Genes: (IGA_RS19675 and IGA_RS03685 and IGA_RS19680 and unknown gene) or WP_016096969.1

10. Biotinidase (Biotin), EC 3.5.1.12
   Biocytin + H2O → Biotin + L-lysine  (cytosol)
   Genes: IGA_RS29040 or IGA_RS00390

11. Malonyl-CoA methyltransferase BioC, EC 2.1.1.197
   S-Adenosyl-L-methionine + Malonyl-CoA → S-Adenosyl-L-homocysteine + Malonyl-CoA methyl ester  (cytosol)

12. Malonyl-CoA condensation catalyzed by FabH
   H+ + Malonyl-[acyl-carrier protein] + Malonyl-CoA methyl ester → 3-ketoglutaryl-ACP methyl ester + CO2 + CoA  (cytosol)

13. 3-ketoacyl-ACP-reductase (FabG)
   3-ketoglutaryl-ACP methyl ester + H+ + NADPH → 3-hydroxyglutaryl-ACP methyl ester + NADP+  (cytosol)

14. 3-hydroxyacyl-ACP-dehydratase (FabZ)
   3-hydroxyglutaryl-ACP methyl ester → Enoylglutaryl-ACP methyl ester + H2O  (cytosol)

15. Enoyl-ACP-reductase (FabI)
   Enoylglutaryl-ACP methyl ester + H+ + NADPH → Glutaryl-ACP methyl ester + NADP+  (cytosol)

16. Glutaryl-ACP condensation catalyzed by FabB or FabF
   Glutaryl-ACP methyl ester + H+ + Malonyl-[acyl-carrier protein] → 3-ketopimeloyl-ACP methyl ester + acyl carrier protein + CO2  (cytosol)

17. 3-ketoacyl-ACP-reductase (FabG)
   3-ketopimeloyl-ACP methyl ester + H+ + NADPH → 3-hydroxypimeloyl-ACP methyl ester + NADP+  (cytosol)

18. 3-hydroxyacyl-ACP-dehydratase (FabZ)
   3-hydroxypimeloyl-ACP methyl ester → Enoylpimeloyl-ACP methyl ester + H2O  (cytosol)

19. Enoyl-ACP-reductase (FabI)
   Enoylpimeloyl-ACP methyl ester + H+ + NADPH → NADP+ + Pimeloyl-ACP methyl ester  (cytosol)

20. Cleavage of ester from pimeloyl-ACP methyl ester (BioH), EC 3.1.1.85
   H2O + Pimeloyl-ACP methyl ester → H+ + methanol + Pimeloyl-ACP  (cytosol)
   Genes: 1053205.3.3322_4.peg